One subsystem of Achromobacter xylosoxidans JMCD_G1434 (cristalzucsd/Achromobacter_xylosoxidans), a genome-scale metabolic model of Achromobacter xylosoxidans: 8 reactions and 12 genes.
The model file names no subsystems; reactions are grouped by the subsystem or pathway that their identifiers have in BiGG, VMH, KEGG or MetaCyc, so a group may be only a fragment of its pathway.

1. Isocitrate lyase, EC 4.1.3.1
   Isocitrate -> Glyoxylate + Succinate  (cytoplasm)
   Genes: fig|222.468.peg.2987

2. Malate synthase, EC 2.3.3.9
   Acetyl-CoA + Glyoxylate + H2O -> H+ + L-Malate + CoA  (cytoplasm)
   Genes: fig|222.468.peg.4786

3. Malic enzyme (NAD), EC 1.1.1.38, 1.1.1.39
   NAD+ + L-Malate -> Pyruvate + NADH + CO2  (cytoplasm)
   Genes: fig|222.468.peg.6860 or fig|222.468.peg.923

4. Malic enzyme (NADP), EC 1.1.1.40
   L-Malate + NADP+ -> NADPH + Pyruvate + CO2  (cytoplasm)
   Genes: fig|222.468.peg.6872 or fig|222.468.peg.3359 or fig|222.468.peg.3539

5. Inorganic triphosphatase, EC 3.6.1.25
   Inorganic triphosphate + H2O -> H+ + Phosphate + Diphosphate  (cytoplasm)
   Genes: fig|222.468.peg.3187 or fig|222.468.peg.566

6. Inorganic diphosphatase, EC 3.6.1.1
   Diphosphate + H2O -> H+ + 2 Phosphate  (cytoplasm)
   Genes: fig|222.468.peg.7175

7. Phosphoenolpyruvate carboxykinase, EC 4.1.1.49
   ATP + Oxaloacetate -> Phosphoenolpyruvate + ADP + CO2  (cytoplasm)
   Genes: fig|222.468.peg.8

8. Phosphoenolpyruvate carboxylase, EC 4.1.1.31
   Phosphoenolpyruvate + H2O + CO2 -> H+ + Phosphate + Oxaloacetate  (cytoplasm)
   Genes: fig|222.468.peg.4360

Subsystem: Anaplerotic Reactions